One subsystem of SRR9205911.asm1 (Gibbons-Lab/2021_microbiome_course_data), a genome-scale metabolic model of an organism or community that the file does not name: 104 reactions and 55 genes.
The model file names no subsystems; reactions are grouped by the subsystem or pathway that their identifiers have in BiGG, VMH, KEGG or MetaCyc, so a group may be only a fragment of its pathway.

1. 3 methylbutanoic acid transport H symport
   3 methylbutanoic acid [cytosol] + H+ [cytosol] ⇌ 3 methylbutanoic acid [extracellular space] + H+ [extracellular space]

2. Trans-4-Hydroxy-L-proline transport (transport mechanism unknown - evidence from biolog data)
   Trans 4 Hydroxy L proline [extracellular space] ⇌ Trans 4 Hydroxy L proline [cytosol]

3. N-Acetyl-D-glucosamine transport via PEP:Pyr PTS
   N-Acetyl-D-glucosamine [extracellular space] + Phosphoenolpyruvate [cytosol] → N-Acetyl-D-glucosamine 6-phosphate [cytosol] + Pyruvate [cytosol]
   Genes: k141_49_62

4. Galactose transport via PTS
   D-Galactose [extracellular space] + Phosphoenolpyruvate [cytosol] ⇌ D-Galactose 6-phosphate [cytosol] + Pyruvate [cytosol]
   Genes: k141_49_62

5. L-alanine transport via ABC system
   L-Alanine [extracellular space] + ATP [cytosol] + H2O [cytosol] → ADP [cytosol] + L-Alanine [cytosol] + H+ [cytosol] + Phosphate [cytosol]
   Genes: k141_0_29 or k141_44_232 or k141_8_19

6. ARBT6Pt
   Arbutin 6-phosphate [extracellular space] ⇌ Arbutin 6-phosphate [cytosol]

7. Arbutin transport via PEPPyr PTS
   Arbutin [extracellular space] + Phosphoenolpyruvate [cytosol] → Arbutin 6-phosphate [cytosol] + Pyruvate [cytosol]
   Genes: k141_49_62

8. L-arabinose transport via proton symport
   L-Arabinose [extracellular space] + H+ [extracellular space] → L-Arabinose [cytosol] + H+ [cytosol]
   Genes: k141_57_205

9. L-aspartate transport via ABC system, EC 3.6.3.21
   L-Aspartate [extracellular space] + ATP [cytosol] + H2O [cytosol] → ADP [cytosol] + L-Aspartate [cytosol] + H+ [cytosol] + Phosphate [cytosol]
   Genes: k141_0_29 or k141_44_232 or k141_58_161

10. Calcium efflux  via ABC system, EC 3.6.3.8
   ATP [cytosol] + Calcium [cytosol] + H2O [cytosol] → ADP [cytosol] + Calcium [extracellular space] + H+ [cytosol] + Phosphate [cytosol]
   Genes: k141_1_181

11. Cadmium transport out via ABC system, EC 3.6.3.3, 3.6.3.46
   ATP [cytosol] + Cadmium [cytosol] + H2O [cytosol] → ADP [cytosol] + Cadmium [extracellular space] + H+ [cytosol] + Phosphate [cytosol]
   Genes: k141_57_198 or k141_57_93

12. Cadminum transport out via antiport
   Cadmium [cytosol] + H+ [extracellular space] + Potassium [extracellular space] → Cadmium [extracellular space] + H+ [cytosol] + Potassium [cytosol]
   Genes: k141_57_34

13. Choline transport via ABC system
   ATP [cytosol] + Choline [extracellular space] + H2O [cytosol] → ADP [cytosol] + Choline [cytosol] + H+ [cytosol] + Phosphate [cytosol]
   Genes: k141_44_163 or k141_61_19

14. L-cysteine transport via ABC system, EC 3.6.3.21
   ATP [cytosol] + L-Cysteine [extracellular space] + H2O [cytosol] → ADP [cytosol] + L-Cysteine [cytosol] + H+ [cytosol] + Phosphate [cytosol]
   Genes: k141_0_29 or k141_43_202 or k141_44_232

15. Major Facilitator(MFS) TCDB:2.A.1.14.6
   Chloride [extracellular space] ⇌ Chloride [cytosol]
   Genes: k141_61_84

16. D-alanine transport via proton symport
   D-Alanine [extracellular space] + H+ [extracellular space] → D-Alanine [cytosol] + H+ [cytosol]
   Genes: k141_57_233

17. Dodecanoate transport via proton symport
   Dodecanoate (n-C12:0) [periplasm] + H+ [periplasm] → Dodecanoate (n-C12:0) [cytosol] + H+ [cytosol]

18. Dihydroxyacetone transport via facilitated diffusion
   Dihydroxyacetone [extracellular space] ⇌ Dihydroxyacetone [cytosol]
   Genes: k141_55_77

19. D-serine transport via proton symport
   H+ [extracellular space] + D-Serine [extracellular space] → H+ [cytosol] + D-Serine [cytosol]
   Genes: k141_57_233

20. Iron (II) transport via ABC system
   ATP [cytosol] + Fe2+ [extracellular space] + H2O [cytosol] → ADP [cytosol] + Fe2+ [cytosol] + H+ [cytosol] + Phosphate [cytosol]
   Genes: k141_49_44 or k141_57_354

21. Iron (III) transport via ABC system, EC 3.6.3.30
   ATP [cytosol] + Iron (Fe3+) [extracellular space] + H2O [cytosol] → ADP [cytosol] + Iron (Fe3+) [cytosol] + H+ [cytosol] + Phosphate [cytosol]
   Genes: k141_55_202 or k141_57_354 or k141_57_355 or k141_57_88 or (k141_44_232 and k141_8_19) or (k141_55_202 and k141_57_355) or (k141_57_354 and k141_57_355)

22. Iron  III  dicitrate transport via ABC system
   ATP [cytosol] + 2 Citrate [extracellular space] + Iron (Fe3+) [extracellular space] + H2O [cytosol] → ADP [cytosol] + 2 Citrate [cytosol] + Iron (Fe3+) [cytosol] + H+ [cytosol] + Phosphate [cytosol]
   Genes: k141_57_355 or k141_57_399 or (k141_57_355 and k141_57_88)

23. Formate transport in via proton symport
   Formate [extracellular space] + H+ [extracellular space] → Formate [cytosol] + H+ [cytosol]
   Genes: k141_43_169

24. D-fructose transport via PEP:Pyr PTS
   D-Fructose [extracellular space] + Phosphoenolpyruvate [cytosol] → D-Fructose 1-phosphate [cytosol] + Pyruvate [cytosol]
   Genes: k141_49_62

25. D-fructose transport in via proton symport (periplasm)
   D-Fructose [periplasm] + H+ [periplasm] → D-Fructose [cytosol] + H+ [cytosol]
   Genes: k141_57_205

26. Galactitol transport via PEP:Pyr PTS
   Galactitol [extracellular space] + Phosphoenolpyruvate [cytosol] → Galactitol 1-phosphate [cytosol] + Pyruvate [cytosol]
   Genes: k141_49_62

27. D-Galacturonate transport (transport mechanism unknown - evidence from biolog data)
   D-Galacturonate [extracellular space] ⇌ D-Galacturonate [cytosol]

28. D-galacturonate transport via proton symport, reversible
   D-Galacturonate [extracellular space] + H+ [extracellular space] → D-Galacturonate [cytosol] + H+ [cytosol]
   Genes: k141_55_17

29. D galactose transport in via proton symport
   D-Galactose [extracellular space] + H+ [extracellular space] → D-Galactose [cytosol] + H+ [cytosol]
   Genes: k141_57_205 or k141_59_19

30. D-glucosamine transport via PEP:Pyr PTS
   D-Glucosamine [extracellular space] + Phosphoenolpyruvate [cytosol] → D-Glucosamine 6-phosphate [cytosol] + Pyruvate [cytosol]
   Genes: k141_49_62

31. D-glucuronate transport via proton symport, reversible
   D-Glucuronate [extracellular space] + H+ [extracellular space] → D-Glucuronate [cytosol] + H+ [cytosol]
   Genes: k141_55_148 or k141_55_17

32. D-glucose transport via PEP:Pyr PTS
   D-Glucose [extracellular space] + Phosphoenolpyruvate [cytosol] → D-Glucose 6-phosphate [cytosol] + Pyruvate [cytosol]
   Genes: k141_49_62

33. L-glutamine transport via ABC system, EC 3.6.3.21
   ATP [cytosol] + L-Glutamine [extracellular space] + H2O [cytosol] → ADP [cytosol] + L-Glutamine [cytosol] + H+ [cytosol] + Phosphate [cytosol]
   Genes: k141_0_29 or k141_43_202 or k141_44_232 or k141_44_45 or k141_58_161

34. Glucan transport via ATP transporter
   ATP [cytosol] + Beta-1,3/1,4-glucan (Barley, n=6, Glc beta1->3,4 Glc) [extracellular space] + H2O [cytosol] → ADP [cytosol] + Beta-1,3/1,4-glucan (Barley, n=6, Glc beta1->3,4 Glc) [cytosol] + H+ [cytosol] + Phosphate [cytosol]

35. Glucan transport via ATP transporter
   ATP [cytosol] + Beta-1,3/1,4-glucan (Barley, n=4, Glc beta1->3,4 Glc) [extracellular space] + H2O [cytosol] → ADP [cytosol] + Beta-1,3/1,4-glucan (Barley, n=4, Glc beta1->3,4 Glc) [cytosol] + H+ [cytosol] + Phosphate [cytosol]

36. L-glutamate transport via ABC system, EC 3.6.3.21
   ATP [cytosol] + L-Glutamate [extracellular space] + H2O [cytosol] → ADP [cytosol] + L-Glutamate [cytosol] + H+ [cytosol] + Phosphate [cytosol]
   Genes: k141_0_29 or k141_44_232 or k141_58_161

37. Glycerol 3 phosphate transport in via proton symport
   Glycerol 3-phosphate [extracellular space] + H+ [extracellular space] → Glycerol 3-phosphate [cytosol] + H+ [cytosol]
   Genes: k141_61_11

38. Glycine betaine transport via ABC system
   ATP [cytosol] + Glycine betaine [extracellular space] + H2O [cytosol] → ADP [cytosol] + Glycine betaine [cytosol] + H+ [cytosol] + Phosphate [cytosol]
   Genes: k141_44_163 or k141_57_88 or k141_61_19 or k141_8_19

39. Glycerol-3-phosphate : phosphate antiporter
   Glycerol 3-phosphate [extracellular space] + Phosphate [cytosol] → Glycerol 3-phosphate [cytosol] + Phosphate [extracellular space]
   Genes: k141_61_11

40. Glutathione transport
   ATP [cytosol] + Reduced glutathione [extracellular space] + H2O [cytosol] → ADP [cytosol] + Reduced glutathione [cytosol] + H+ [cytosol] + Phosphate [cytosol]
   Genes: k141_43_202 or k141_58_161

41. H2s transport (diffusion)
   Hydrogen sulfide [cytosol] ⇌ Hydrogen sulfide [extracellular space]
   Genes: none (spontaneous)

42. Hexadecanoate transport via proton symport
   H+ [periplasm] + Hexadecanoate (n-C16:0) [periplasm] → H+ [cytosol] + Hexadecanoate (n-C16:0) [cytosol]

43. L-histidine transport via ABC system, EC 3.6.3.21
   ATP [cytosol] + H2O [cytosol] + L-Histidine [extracellular space] → ADP [cytosol] + H+ [cytosol] + L-Histidine [cytosol] + Phosphate [cytosol]
   Genes: k141_0_29 or k141_44_232 or k141_61_15

44. L-isoleucine transport via ABC system
   ATP [cytosol] + H2O [cytosol] + L-Isoleucine [extracellular space] → ADP [cytosol] + H+ [cytosol] + L-Isoleucine [cytosol] + Phosphate [cytosol]
   Genes: k141_0_29 or k141_44_232 or k141_8_19

45. Inositol transport in via ABC transport
   ATP [cytosol] + H2O [cytosol] + Myo-Inositol [extracellular space] → ADP [cytosol] + H+ [cytosol] + Myo-Inositol [cytosol] + Phosphate [cytosol]
   Genes: k141_44_232

46. Inositol transport in via proton symport
   H+ [extracellular space] + Myo-Inositol [extracellular space] → H+ [cytosol] + Myo-Inositol [cytosol]
   Genes: k141_57_205

47. Potassium ABC transporter, EC 3.6.3.10, 3.6.3.12
   ATP [cytosol] + H2O [cytosol] + Potassium [extracellular space] → ADP [cytosol] + H+ [cytosol] + Potassium [cytosol] + Phosphate [cytosol]
   Genes: k141_57_197 or k141_57_198 or (k141_57_197 and k141_57_198) or (k141_57_197 and k141_57_198 and k141_57_199)

48. L-leucine transport via ABC system
   ATP [cytosol] + H2O [cytosol] + L-Leucine [extracellular space] → ADP [cytosol] + H+ [cytosol] + L-Leucine [cytosol] + Phosphate [cytosol]
   Genes: k141_0_29 or k141_44_232 or k141_8_19

49. Laminoribiose transport via ABC-transporter
   ATP [cytosol] + H2O [cytosol] + Laminaribiose [extracellular space] → ADP [cytosol] + H+ [cytosol] + Laminaribiose [cytosol] + Phosphate [cytosol]

50. Maltose transport via PEP:Pyr PTS
   Maltose [extracellular space] + Phosphoenolpyruvate [cytosol] → Maltose 6'-phosphate [cytosol] + Pyruvate [cytosol]
   Genes: k141_49_62

51. Malate HNa lactate antiporter
   2 H+ [extracellular space] + L-Lactate [cytosol] + L-Malate [extracellular space] + Sodium [cytosol] → 2 H+ [cytosol] + L-Lactate [extracellular space] + L-Malate [cytosol] + Sodium [extracellular space]
   Genes: k141_1_110

52. Mannotriose transport via ABC transporter
   ATP [cytosol] + H2O [cytosol] + Mannotriose (beta-1,4) [extracellular space] → ADP [cytosol] + H+ [cytosol] + Mannotriose (beta-1,4) [cytosol] + Phosphate [cytosol]

53. D-mannose transport via PEP:Pyr PTS
   D-Mannose [extracellular space] + Phosphoenolpyruvate [cytosol] → D-Mannose 6-phosphate [cytosol] + Pyruvate [cytosol]
   Genes: k141_49_62

54. Melibiose transport (transport mechanism unknown - evidence from biolog data)
   Melibiose [extracellular space] ⇌ Melibiose [cytosol]

55. D-methionine transport via ABC system
   ATP [cytosol] + H2O [cytosol] + D-Methionine [extracellular space] → ADP [cytosol] + H+ [cytosol] + D-Methionine [cytosol] + Phosphate [cytosol]
   Genes: k141_43_202 or k141_44_45 or k141_58_161

56. L methionine S oxide transport via ABC system
   ATP [cytosol] + H2O [cytosol] + L Methionine S oxide [extracellular space] → ADP [cytosol] + H+ [cytosol] + L Methionine S oxide [cytosol] + Phosphate [cytosol]
   Genes: k141_43_202 or k141_44_45

57. L-methionine transport via ABC system
   ATP [cytosol] + H2O [cytosol] + L-Methionine [extracellular space] → ADP [cytosol] + H+ [cytosol] + L-Methionine [cytosol] + Phosphate [cytosol]
   Genes: k141_0_29 or k141_43_202 or k141_44_232 or k141_44_45 or k141_58_161

58. Magnesium transport in/out via permease (no H+)
   Magnesium [cytosol] ⇌ Magnesium [extracellular space]
   Genes: k141_44_206 or k141_52_20 or k141_8_86

59. Mannitol transport via PEP:Pyr PTS
   D-Mannitol [extracellular space] + Phosphoenolpyruvate [cytosol] → D-Mannitol 1-phosphate [cytosol] + Pyruvate [cytosol]
   Genes: k141_49_60 or (k141_49_60 and k141_49_62)

60. Methanesulfonate transport via ABC system
   ATP [cytosol] + H2O [cytosol] + Methanesulfonate [extracellular space] → ADP [cytosol] + H+ [cytosol] + Methanesulfonate [cytosol] + Phosphate [cytosol]
   Genes: k141_55_46

61. NADH: quinone oxidoreductas, NQR-type
   4 H+ [cytosol] + Sodium [cytosol] + NADH [cytosol] + Ubiquinone-8 [cytosol] → 3 H+ [periplasm] + Sodium [periplasm] + NAD+ [cytosol] + Ubiquinol-8 [cytosol]
   Genes: k141_43_47 and k141_43_48 and k141_43_49 and k141_43_51

62. Sodium proton antiporter (H:NA is 2)
   2 H+ [extracellular space] + Sodium [cytosol] → 2 H+ [cytosol] + Sodium [extracellular space]
   Genes: k141_51_19 or k141_57_463 or (k141_1_110 and k141_51_19)

63. Nitrate transport in via proton symport
   H+ [extracellular space] + Nitrate [extracellular space] → H+ [cytosol] + Nitrate [cytosol]

64. Octadecanoate transport via proton symport
   H+ [periplasm] + Octadecanoate (n-C18:0) [periplasm] → H+ [cytosol] + Octadecanoate (n-C18:0) [cytosol]

65. OXAt_1
   Oxalate [extracellular space] ⇌ Oxalate [cytosol]

66. Inorganic diphosphatase (sodium translocation)
   H2O [cytosol] + Sodium [cytosol] + Diphosphate [cytosol] → H+ [cytosol] + Sodium [extracellular space] + 2 Phosphate [cytosol]
   Genes: k141_43_46

67. Propanoyl phosphate transport (transport mechanism unknown - evidence from biolog data)
   Propanoyl phosphate [extracellular space] ⇌ Propanoyl phosphate [cytosol]

68. L-proline transport via ABC system
   ATP [cytosol] + H2O [cytosol] + L-Proline [extracellular space] → ADP [cytosol] + H+ [cytosol] + Phosphate [cytosol] + L-Proline [cytosol]
   Genes: k141_0_29 or k141_44_232 or k141_57_88 or k141_61_19 or k141_8_19

69. Putrescine transport via ABC system, EC 3.6.3.31
   ATP [cytosol] + H2O [cytosol] + Putrescine [extracellular space] → ADP [cytosol] + H+ [cytosol] + Phosphate [cytosol] + Putrescine [cytosol]
   Genes: k141_43_202 or k141_43_79 or k141_49_34 or k141_61_19

70. Raffinose transport in via proton symport
   H+ [extracellular space] + Raffinose [extracellular space] → H+ [cytosol] + Raffinose [cytosol]

71. L-serine transport via ABC system (periplasm)
   ATP [cytosol] + H2O [cytosol] + L-Serine [periplasm] → ADP [cytosol] + H+ [cytosol] + Phosphate [cytosol] + L-Serine [cytosol]
   Genes: k141_8_19

72. Siderophore Mediated Iron Acquisition: Staphyloferrin B transport via ABC
   ATP [cytosol] + H2O [cytosol] + Iron bound extracellular staphyloferrin A [extracellular space] → ADP [cytosol] + Fe2+ [cytosol] + H+ [cytosol] + Phosphate [cytosol] + Staphyloferrin A [cytosol]
   Genes: k141_57_354

73. Siderophore Mediated Iron Acquisition: Staphyloferrin A export
   ATP [cytosol] + H2O [cytosol] + Staphyloferrin A [cytosol] → ADP [cytosol] + H+ [cytosol] + Phosphate [cytosol] + Staphyloferrin A [extracellular space]
   Genes: k141_57_354

74. Sulfate transport in via proton symport
   H+ [extracellular space] + Sulfate [extracellular space] → H+ [cytosol] + Sulfate [cytosol]
   Genes: k141_51_6

75. Spermidine transport via ABC system, EC 3.6.3.31
   ATP [cytosol] + H2O [cytosol] + Spermidine [extracellular space] → ADP [cytosol] + H+ [cytosol] + Phosphate [cytosol] + Spermidine [cytosol]
   Genes: k141_43_202 or k141_43_79

76. Sucrose transport via PEP:Pyr PTS
   Phosphoenolpyruvate [cytosol] + Sucrose [extracellular space] → Pyruvate [cytosol] + Sucrose 6-phosphate [cytosol]
   Genes: k141_49_62

77. Sulfate transport via ABC system, EC 3.6.3.25
   ATP [cytosol] + H2O [cytosol] + Sulfate [extracellular space] → ADP [cytosol] + H+ [cytosol] + Phosphate [cytosol] + Sulfate [cytosol]
   Genes: k141_0_29 or k141_43_202 or k141_51_6 or (k141_0_29 and k141_51_6)

78. D-tartrate transport (transport mechanism unknown - evidence from biolog data)
   D-tartrate [extracellular space] ⇌ D-tartrate [cytosol]

79. Thiamine transport via ABC system
   ATP [cytosol] + H2O [cytosol] + Thiamin [extracellular space] → ADP [cytosol] + H+ [cytosol] + Phosphate [cytosol] + Thiamin [cytosol]
   Genes: k141_55_179

80. Trehalose transport via PEP:Pyr PTS, EC 2.7.1.69
   Phosphoenolpyruvate [cytosol] + Trehalose [extracellular space] → Pyruvate [cytosol] + Alpha,alpha'-Trehalose 6-phosphate [cytosol]
   Genes: k141_49_62

81. Thiosulfate transport via ABC system, EC 3.6.3.25
   ATP [cytosol] + H2O [cytosol] + Thiosulfate [extracellular space] → ADP [cytosol] + H+ [cytosol] + Phosphate [cytosol] + Thiosulfate [cytosol]
   Genes: k141_0_29 and k141_51_6

82. Trithionate transport
   Trithionate [extracellular space] → Trithionate [periplasm]

83. L-valine transport via ABC system
   ATP [cytosol] + H2O [cytosol] + L-Valine [extracellular space] → ADP [cytosol] + H+ [cytosol] + Phosphate [cytosol] + L-Valine [cytosol]
   Genes: k141_0_29 or k141_44_232 or k141_8_19

84. Xylotriose ABC transport
   ATP [cytosol] + H2O [cytosol] + Xylotriose [extracellular space] → ADP [cytosol] + H+ [cytosol] + Phosphate [cytosol] + Xylotriose [cytosol]

85. Oligo-xylan ABC transport
   ATP [cytosol] + H2O [cytosol] + Xylan (4 backbone units, 1 glcur side chain) [extracellular space] → ADP [cytosol] + H+ [cytosol] + Phosphate [cytosol] + Xylan (4 backbone units, 1 glcur side chain) [cytosol]

86. Xylobiose ABC transport
   ATP [cytosol] + H2O [cytosol] + Xylobiose [extracellular space] → ADP [cytosol] + H+ [cytosol] + Phosphate [cytosol] + Xylobiose [cytosol]

87. D-xylose transport via ABC system
   ATP [cytosol] + H2O [cytosol] + D-Xylose [extracellular space] → ADP [cytosol] + H+ [cytosol] + Phosphate [cytosol] + D-Xylose [cytosol]
   Genes: k141_44_45

88. D-xylose transport in via proton symport
   H+ [extracellular space] + D-Xylose [extracellular space] → H+ [cytosol] + D-Xylose [cytosol]
   Genes: k141_57_205 or k141_59_19

89. Facilitated diffusion
   Folate [extracellular space] → Folate [cytosol]

90. Acetoin transport via ABC system
   R Acetoin [extracellular space] + ATP [cytosol] + H2O [cytosol] → R Acetoin [cytosol] + ADP [cytosol] + H+ [cytosol] + Phosphate [cytosol]
   Genes: k141_44_232 or (k141_44_232 and k141_57_88 and k141_58_163)

91. Acetoin efflux  via ABC system
   R Acetoin [cytosol] + ATP [cytosol] + H2O [cytosol] → R Acetoin [extracellular space] + ADP [cytosol] + H+ [cytosol] + Phosphate [cytosol]
   Genes: k141_44_232 and k141_57_88 and k141_58_163

92. Cobalt (Co+2) transport via diffusion (extracellular to cytoplasm)
   Co2+ [cytosol] ⇌ Co2+ [extracellular space]
   Genes: k141_44_206 or k141_52_20

93. Cobalt transport via ABC system
   ATP [cytosol] + Co2+ [extracellular space] + H2O [cytosol] → ADP [cytosol] + Co2+ [cytosol] + H+ [cytosol] + Phosphate [cytosol]
   Genes: k141_55_46

94. Copper transport via ABC system, EC 3.6.3.4
   ATP [cytosol] + Copper [extracellular space] + H2O [cytosol] → ADP [cytosol] + Copper [cytosol] + H+ [cytosol] + Phosphate [cytosol]
   Genes: k141_57_198

95. Copper export via ATPase, EC 3.6.3.4
   ATP [cytosol] + Copper [cytosol] + H2O [cytosol] → ADP [cytosol] + Copper [extracellular space] + H+ [cytosol] + Phosphate [cytosol]
   Genes: k141_57_198 or k141_57_93 or (k141_57_198 and k141_57_93)

96. Manganese transport via ABC system, EC 3.6.3.35
   ATP [cytosol] + H2O [cytosol] + Manganese [extracellular space] → ADP [cytosol] + H+ [cytosol] + Manganese [cytosol] + Phosphate [cytosol]
   Genes: k141_55_202 or k141_55_236 or (k141_43_79 and k141_55_142) or (k141_55_142 and k141_55_201 and k141_55_202)

97. Mn2t
   2 H+ [extracellular space] + Manganese [cytosol] → 2 H+ [cytosol] + Manganese [extracellular space]
   Genes: k141_9_17

98. Manganese transport in via proton symport
   H+ [extracellular space] + Manganese [extracellular space] → H+ [cytosol] + Manganese [cytosol]
   Genes: k141_9_17

99. Molybdate transport via ABC system, EC 3.6.3.29
   ATP [cytosol] + H2O [cytosol] + Molybdate [extracellular space] → ADP [cytosol] + H+ [cytosol] + Molybdate [cytosol] + Phosphate [cytosol]
   Genes: k141_0_29 or k141_57_272 or k141_9_10

100. T06232b, EC 3.6.3.29
   ATP [cytosol] + H2O [cytosol] + Molybdate [cytosol] → ADP [cytosol] + H+ [cytosol] + Molybdate [extracellular space] + Phosphate [cytosol]
   Genes: k141_9_10

101. Nickel transport via ABC system, EC 3.6.3.24
   ATP [cytosol] + H2O [cytosol] + Nickel [extracellular space] → ADP [cytosol] + H+ [cytosol] + Nickel [cytosol] + Phosphate [cytosol]
   Genes: k141_58_161

102. Nickel transport in/out via permease(noH+)
   Nickel [cytosol] ⇌ Nickel [extracellular space]
   Genes: k141_44_206

103. Zinc transport out via antiport
   H+ [extracellular space] + Potassium [extracellular space] + Zinc [cytosol] → H+ [cytosol] + Potassium [cytosol] + Zinc [extracellular space]
   Genes: k141_57_34

104. Zinc transport via ABC system, EC 3.6.3.5
   ATP [cytosol] + H2O [cytosol] + Zinc [extracellular space] → ADP [cytosol] + H+ [cytosol] + Phosphate [cytosol] + Zinc [cytosol]
   Genes: k141_55_142 or k141_55_202 or (k141_55_142 and k141_55_202) or (k141_55_142 and k141_55_201 and k141_55_202)

Subsystem: Transport